A KEGG organism pathway
Organism: Acididesulfobacillus acetoxydans (Prokaryotes > Bacteria > Clostridia > Acididesulfobacillus)
Derived from the reference map by orthology, which does not show that the pathway is active here.

## Reaction sequence 1
1. D-Fructose 6-phosphate => D-Glucosamine 6-phosphate. L-Glutamine + D-Fructose 6-phosphate <=> L-Glutamate + D-Glucosamine 6-phosphate (R00768, EC 2.6.1.16). Catalysed by glutamine---fructose-6-phosphate transaminase (isomerizing): DEACI_1006.
2. D-Glucosamine 6-phosphate => alpha-D-Glucosamine 1-phosphate. alpha-D-Glucosamine 1-phosphate <=> D-Glucosamine 6-phosphate (R02060, EC 5.4.2.10). Catalysed by phosphoglucosamine mutase: DEACI_1005.
3. alpha-D-Glucosamine 1-phosphate => N-Acetyl-alpha-D-glucosamine 1-phosphate. Acetyl-CoA + alpha-D-Glucosamine 1-phosphate <=> CoA + N-Acetyl-alpha-D-glucosamine 1-phosphate (R05332, EC 2.3.1.157). Catalysed by bifunctional UDP-N-acetylglucosamine pyrophosphorylase / glucosamine-1-phosphate N-acetyltransferase: DEACI_0525.
4. N-Acetyl-alpha-D-glucosamine 1-phosphate => UDP-N-acetyl-alpha-D-glucosamine. UTP + N-Acetyl-alpha-D-glucosamine 1-phosphate <=> Diphosphate + UDP-N-acetyl-alpha-D-glucosamine (R00416, EC 2.7.7.23). Catalysed by bifunctional UDP-N-acetylglucosamine pyrophosphorylase / glucosamine-1-phosphate N-acetyltransferase: DEACI_0525.
5. UDP-N-acetyl-alpha-D-glucosamine => UDP-N-acetyl-3-(1-carboxyvinyl)-D-glucosamine. Phosphoenolpyruvate + UDP-N-acetyl-alpha-D-glucosamine <=> UDP-N-acetyl-3-(1-carboxyvinyl)-D-glucosamine + Orthophosphate (R00660, EC 2.5.1.7). Catalysed by UDP-N-acetylglucosamine 1-carboxyvinyltransferase: DEACI_0350, DEACI_3708.
6. UDP-N-acetyl-3-(1-carboxyvinyl)-D-glucosamine => UDP-N-acetylmuramate. UDP-N-acetylmuramate + NAD+ <=> UDP-N-acetyl-3-(1-carboxyvinyl)-D-glucosamine + NADH + H+ (R03191, EC 1.3.1.98). Catalysed by UDP-N-acetylmuramate dehydrogenase: DEACI_3709. Alternatively: UDP-N-acetylmuramate + NADP+ <=> UDP-N-acetyl-3-(1-carboxyvinyl)-D-glucosamine + NADPH + H+ (R03192, EC 1.3.1.98). Catalysed by UDP-N-acetylmuramate dehydrogenase: DEACI_3709.

## Reaction sequence 2
1. D-Glucose 1-phosphate => dTDP-glucose. dTTP + D-Glucose 1-phosphate <=> Diphosphate + dTDP-glucose (R02328, EC 2.7.7.24). Catalysed by glucose-1-phosphate thymidylyltransferase: DEACI_3948.
2. dTDP-glucose => dTDP-4-oxo-6-deoxy-D-glucose. dTDP-glucose <=> dTDP-4-oxo-6-deoxy-D-glucose + H2O (R06513, EC 4.2.1.46). Catalysed by dTDP-glucose 4,6-dehydratase: DEACI_3949.
3. dTDP-4-oxo-6-deoxy-D-glucose <=> dTDP-4-dehydro-beta-L-rhamnose (R06514, EC 5.1.3.13). Catalysed by dTDP-4-dehydrorhamnose 3,5-epimerase: DEACI_3947.
4. dTDP-4-dehydro-beta-L-rhamnose => dTDP-L-rhamnose. dTDP-L-rhamnose + NADP+ <=> dTDP-4-dehydro-beta-L-rhamnose + NADPH + H+ (R02777, EC 1.1.1.133). Catalysed by dTDP-4-dehydrorhamnose reductase: DEACI_0635, DEACI_0643, DEACI_0750, DEACI_0990, DEACI_3950.

## Reaction sequence 3
1. UDP-N-acetyl-alpha-D-glucosamine => UDP-2-acetamido-2,6-dideoxy-beta-L-arabino-hexos-4-ulose. UDP-N-acetyl-alpha-D-glucosamine <=> UDP-2-acetamido-2,6-dideoxy-beta-L-arabino-hexos-4-ulose + H2O (R09697, EC 4.2.1.115). Catalysed by UDP-N-acetylglucosamine 4,6-dehydratase: DEACI_3976.
2. UDP-2-acetamido-2,6-dideoxy-beta-L-arabino-hexos-4-ulose <=> UDP-2-acetamido-2,6-dideoxy-beta-L-lyxo-4-hexulose (R12553, EC 1.1.1.367). Catalysed by UDP-2-acetamido-2,6-beta-L-arabino-hexul-4-ose reductase: DEACI_3856, DEACI_3920, DEACI_3923, DEACI_3975.
3. UDP-2-acetamido-2,6-dideoxy-beta-L-lyxo-4-hexulose => UDP-2-acetamido-2,6-dideoxy-beta-L-talose. UDP-2-acetamido-2,6-dideoxy-beta-L-lyxo-4-hexulose + NADPH + H+ <=> UDP-2-acetamido-2,6-dideoxy-beta-L-talose + NADP+ (R12552, EC 1.1.1.367). Catalysed by UDP-2-acetamido-2,6-beta-L-arabino-hexul-4-ose reductase: DEACI_3856, DEACI_3920, DEACI_3923, DEACI_3975.
4. UDP-2-acetamido-2,6-dideoxy-beta-L-talose <=> UDP-N-acetyl-beta-L-fucosamine (R10676, EC 5.1.3.28). Catalysed by UDP-N-acetyl-L-fucosamine synthase: DEACI_3974.

## Reaction sequence 4
1. alpha-D-Glucose => alpha-D-Glucose 6-phosphate. ATP + alpha-D-Glucose <=> ADP + alpha-D-Glucose 6-phosphate (R01786, EC 2.7.1.2). Catalysed by glucokinase: DEACI_0663.
2. alpha-D-Glucose 6-phosphate => D-Glucose 1-phosphate. D-Glucose 1-phosphate <=> alpha-D-Glucose 6-phosphate (R00959, EC 5.4.2.2). Catalysed by phosphoglucomutase: DEACI_2489; phosphomannomutase / phosphoglucomutase: DEACI_0887.
3. D-Glucose 1-phosphate => UDP-glucose. UTP + D-Glucose 1-phosphate <=> Diphosphate + UDP-glucose (R00289, EC 2.7.7.9). Catalysed by UTP--glucose-1-phosphate uridylyltransferase: DEACI_0267.

## Reaction sequence 5
1. D-Fructose 6-phosphate <=> D-Mannose 6-phosphate. D-Mannose 6-phosphate <=> D-Fructose 6-phosphate (R00772, EC 5.3.1.8). Catalysed by mannose-6-phosphate isomerase: DEACI_0763, DEACI_1405; glucose/mannose-6-phosphate isomerase: DEACI_1558; mannose-1-phosphate guanylyltransferase / mannose-6-phosphate isomerase: DEACI_0186.
2. D-Mannose 6-phosphate <=> D-Mannose 1-phosphate (R01818, EC 5.4.2.8). Catalysed by phosphomannomutase / phosphoglucomutase: DEACI_0887.
3. D-Mannose 1-phosphate => GDP-mannose. GTP + D-Mannose 1-phosphate <=> Diphosphate + GDP-mannose (R00885, EC 2.7.7.13). Catalysed by mannose-1-phosphate guanylyltransferase: DEACI_0886; mannose-1-phosphate guanylyltransferase / mannose-6-phosphate isomerase: DEACI_0186.

## Reaction sequence 6
1. GDP-mannose => GDP-4-dehydro-6-deoxy-D-mannose. GDP-mannose <=> GDP-4-dehydro-6-deoxy-D-mannose + H2O (R00888, EC 4.2.1.47). Catalysed by GDPmannose 4,6-dehydratase: DEACI_0200.
2. GDP-4-dehydro-6-deoxy-D-mannose => GDP-6-deoxy-D-mannose. GDP-6-deoxy-D-mannose + NAD+ <=> GDP-4-dehydro-6-deoxy-D-mannose + NADH + H+ (R03397, EC 1.1.1.281). Catalysed by GDP-4-dehydro-6-deoxy-D-mannose reductase: DEACI_0201. Alternatively: GDP-6-deoxy-D-mannose + NADP+ <=> GDP-4-dehydro-6-deoxy-D-mannose + NADPH + H+ (R03399, EC 1.1.1.281). Catalysed by GDP-4-dehydro-6-deoxy-D-mannose reductase: DEACI_0201.

## Reaction sequence 7
1. alpha-D-Galactose => alpha-D-Galactose 1-phosphate. ATP + alpha-D-Galactose <=> ADP + alpha-D-Galactose 1-phosphate (R01092, EC 2.7.1.6). Catalysed by galactokinase: DEACI_2064.
2. alpha-D-Galactose 1-phosphate => UDP-alpha-D-galactose. UDP-glucose + alpha-D-Galactose 1-phosphate <=> D-Glucose 1-phosphate + UDP-alpha-D-galactose (R00955, EC 2.7.7.12). Catalysed by UDPglucose--hexose-1-phosphate uridylyltransferase: DEACI_2063.

## Further reactions
UDP-2,4-diacetamido-2,4,6-trideoxy-beta-L-idose <=> UDP-2,4-diacetamido-2,4,6-trideoxy-beta-L-gulose (R12563, EC 5.1.3.-). Catalysed by UDP-2,4-diacetamido-2,4,6-trideoxy-beta-L-idose 2-epimerase: DEACI_3998.
UDP-N-acetyl-alpha-D-glucosamine => UDP-N-acetyl-2-amino-2-deoxy-D-glucuronate. UDP-N-acetyl-alpha-D-glucosamine + 2 NAD+ + H2O <=> UDP-N-acetyl-2-amino-2-deoxy-D-glucuronate + 2 NADH + 2 H+ (R00421, EC 1.1.1.136). Catalysed by UDP-N-acetyl-D-glucosamine dehydrogenase: DEACI_0263.
UDP-2,3-diacetamido-2,3-dideoxy-alpha-D-glucuronate <=> UDP-2,3-diacetamido-2,3-dideoxy-alpha-D-mannuronate (R09600, EC 5.1.3.23). Catalysed by UDP-GlcNAc3NAcA epimerase: DEACI_0260.
UDP-glucose => UDP-glucuronate. UDP-glucose + H2O + 2 NAD+ <=> UDP-glucuronate + 2 NADH + 2 H+ (R00286, EC 1.1.1.22). Catalysed by UDPglucose 6-dehydrogenase: DEACI_3967.
N,N'-Diacetyllegionaminate => CMP-N,N'-diacetyllegionaminate. CTP + N,N'-Diacetyllegionaminate <=> CMP-N,N'-diacetyllegionaminate + Diphosphate (R10182, EC 2.7.7.82). Catalysed by CMP-N,N'-diacetyllegionaminic acid synthase: DEACI_3995.
UDP-N-acetyl-alpha-D-glucosamine <=> UDP-N-acetyl-D-mannosamine (R00420, EC 5.1.3.14). Catalysed by UDP-N-acetylglucosamine 2-epimerase (non-hydrolysing): DEACI_0363, DEACI_0992.
UDP-glucose <=> UDP-alpha-D-galactose (R00291, EC 5.1.3.2). Catalysed by UDP-glucose 4-epimerase: DEACI_2065, DEACI_2861, DEACI_3983.
D-Glucose 1-phosphate => ADP-glucose. ATP + D-Glucose 1-phosphate <=> Diphosphate + ADP-glucose (R00948, EC 2.7.7.27). Catalysed by glucose-1-phosphate adenylyltransferase: DEACI_3461, DEACI_3462.
alpha-D-Glucose 6-phosphate <=> D-Fructose 6-phosphate (R13199, EC 5.3.1.9). Catalysed by glucose-6-phosphate isomerase: DEACI_1406, DEACI_1910; glucose/mannose-6-phosphate isomerase: DEACI_1558.
UDP-glucose => UDP-6-sulfoquinovose. UDP-glucose + Sulfite <=> UDP-6-sulfoquinovose + H2O (R05775, EC 3.13.1.1). Catalysed by UDP-sulfoquinovose synthase: DEACI_1192.

This pathway is Biosynthesis of nucleotide sugars - Acididesulfobacillus acetoxydans.
KEGG pathway aacx01250
Class: Pathway map

## Modules complete in this genome
UDP-Glc biosynthesis, Glc => UDP-Glc (M00549)
UDP-Gal biosynthesis, Gal => UDP-Gal (M00554)
dTDP-L-Rha biosynthesis, Glc-1P => dTDP-L-Rha (M00793)
UDP-L-FucNAc biosynthesis, UDP-GlcNAc => UDP-L-FucNAc (M00923)
UDP-GlcNAc biosynthesis, prokaryotes, Fru-6P => UDP-GlcNAc (M00909)
UDP-MurNAc biosynthesis, Fru-6P => UDP-MurNAc (M00995)
GDP-Man biosynthesis, Fru-6P => GDP-Man (M01000)
GDP-D-Rha biosynthesis, GDP-Man => GDP-D-Rha (M01018)
